Model Exported from COBRA Toolbox (hongzhonglu/yeast_GEM_multi_omics_analysis): Steroid biosynthesis
Organism: Saccharomyces cerevisiae S288C
19 reactions and 14 genes.

1. acyl-CoA:sterol acyltransferase (oleoyl-CoA:ergosterol), ER membrane
   oleoyl-CoA + ergosterol → CoA + ergosteryl oleate  (cytoplasm)
   Genes: ARE1 or ARE2
   Note: rxnDirection curated (PR #227)

2. C-8 sterol isomerase
   fecosterol → episterol  (cytoplasm)
   Genes: ERG2

3. C-5 sterol desaturase
   episterol + H+ + NADPH + oxygen → ergosta-5,7,24(28)-trien-3beta-ol + 2 H2O + NADP(+)  (cytoplasm)
   Genes: ERG3

4. C-3 sterol dehydrogenase
   NADP(+) + zymosterol intermediate 1c → CO2 + NADPH + zymosterol intermediate 2  (cytoplasm)
   Genes: ERG26
   Note: model.S(601,210) curated (PR #222)

5. C-3 sterol keto reductase (zymosterol)
   H+ + NADPH + zymosterol intermediate 2 → NADP(+) + zymosterol  (cytoplasm)
   Genes: ERG27

6. cholestenol delta-isomerase, lumped reaction
   oxygen + S-adenosyl-L-methionine + zymosterol → ergosta-5,7,22,24(28)-tetraen-3beta-ol + H+ + 2 H2O + S-adenosyl-L-homocysteine  (cytoplasm)

7. C-s24 sterol reductase
   ergosta-5,7,22,24(28)-tetraen-3beta-ol + H+ + NADPH → ergosterol + NADP(+)  (cytoplasm)
   Genes: ERG4

8. lanosterol synthase
   (S)-2,3-epoxysqualene → lanosterol  (cytoplasm)
   Genes: ERG7

9. cytochrome P450 lanosterol 14-alpha-demethylase (NADP)
   2 H+ + lanosterol + 3 NADPH + 3 oxygen → 4,4-dimethyl-5alpha-cholesta-8,14,24-trien-3beta-ol + formate + 4 H2O + 3 NADP(+)  (cytoplasm)
   Genes: ERG11 and NCP1

10. C-14 sterol reductase
   4,4-dimethyl-5alpha-cholesta-8,14,24-trien-3beta-ol + H+ + NADPH → 14-demethyllanosterol + NADP(+)  (cytoplasm)
   Genes: ERG24

11. C-4 sterol methyl oxidase (4,4-dimethylzymosterol)
   14-demethyllanosterol + 5 H+ + 3 oxygen + 6 Ferrocytochrome b5 → 4beta-methylzymosterol-4alpha-carboxylic acid + 4 H2O + 6 Ferricytochrome b5  (cytoplasm)
   Genes: ERG25
   Note: model.S(601,217) curated (PR #222)

12. C-3 sterol dehydrogenase (4-methylzymosterol)
   4beta-methylzymosterol-4alpha-carboxylic acid + NAD → 3-dehydro-4-methylzymosterol + CO2 + NADH  (cytoplasm)
   Genes: ERG26
   Note: model.S(601,211) curated (PR #222)

13. C-3 sterol keto reductase (4-methylzymosterol)
   3-dehydro-4-methylzymosterol + H+ + NADPH → 4alpha-methylzymosterol + NADP(+)  (cytoplasm)
   Genes: ERG27

14. C-4 methyl sterol oxidase
   4alpha-methylzymosterol + H+ + NADPH + oxygen → H2O + NADP(+) + zymosterol intermediate 1a  (cytoplasm)
   Genes: ERG25

15. C-4 methyl sterol oxidase
   H+ + NADPH + oxygen + zymosterol intermediate 1a → 2 H2O + NADP(+) + zymosterol intermediate 1b  (cytoplasm)
   Genes: ERG25

16. C-4 methyl sterol oxidase
   NADPH + oxygen + zymosterol intermediate 1b → H2O + NADP(+) + zymosterol intermediate 1c  (cytoplasm)
   Genes: ERG25
   Note: model.S(601,216) curated (PR #222)

17. squalene epoxidase (NAD)
   H+ + NADH + oxygen + squalene → (S)-2,3-epoxysqualene + H2O + NAD  (cytoplasm)
   Genes: ERG1

18. squalene epoxidase (NADP)
   H+ + NADPH + oxygen + squalene → (S)-2,3-epoxysqualene + H2O + NADP(+)  (cytoplasm)
   Genes: ERG1

19. squalene synthase
   2 farnesyl diphosphate + H+ + NADPH → 2 diphosphate + NADP(+) + squalene  (cytoplasm)
   Genes: ERG9

Genes: ARE1, ARE2, ERG24, ERG26, ERG27, ERG25, ERG3, ERG2, ERG4, ERG11, NCP1, ERG7, ERG1, ERG9